One subsystem of output_orthofinder_from_HS (PaulineGHG/aucomana), a genome-scale metabolic model of an organism or community that the file does not name: 4 reactions and 10 genes.

1. ribonucleoside-diphosphate reductase
   CDP + a reduced thioredoxin => dCDP + an oxidized thioredoxin + H2O  (cytosol)
   Genes: (EC042_2873) or (EC042_2475) or (EC042_2982) or (EC042_2474) or (EC042_2874)

2. flagellar L-ring protein FlgH
   ATP + dTMP => ADP + dTDP  (cytosol)
   Genes: (EC042_1146 and EC042_0271) or (EC042_1168) or (EC042_1112)

3. dUTP diphosphatase
   dUTP + H2O => H+ + dUMP + diphosphate  (cytosol)
   Genes: EC042_3946

4. ribonucleoside-diphosphate reductase
   UDP + a reduced thioredoxin => dUDP + an oxidized thioredoxin + H2O  (cytosol)
   Genes: (EC042_2873) or (EC042_2475) or (EC042_2982) or (EC042_2474) or (EC042_2874)

Subsystem: pyrimidine deoxyribonucleotides de novo biosynthesis III